Pyruvate metabolism in Alloscardovia omnicolens DSM 21503
Subsystem of AGORA2 Alloscardovia omnicolens DSM 21503, a genome-scale metabolic model of Alloscardovia omnicolens DSM 21503, version 2.01. It holds 10 reactions and 10 genes.

1. acetaldehyde dehydrogenase (acetylating), EC 1.2.1.10
   Acetaldehyde + CoA + NAD+ ⇌ Acetyl-CoA + H+ + NADH  (cytosol)
   Genes: adhE

2. Acetyl-CoA:carbon-dioxide ligase (ADP-forming), EC 6.4.1.2
   Acetyl-CoA + Carboxybiotin-carboxyl-carrier protein → Holocarboxylase (biotin covalent bound to Lys residue of apoC) + Malonyl-CoA  (cytosol)
   Genes: G464_RS0103575 and G464_RS0103575

3. phosphotransacetylase, EC 2.3.1.8
   Acetyl-CoA + phosphate ⇌ Acetyl phosphate + CoA  (cytosol)
   Genes: pta

4. acetate kinase, EC 2.7.2.1
   Acetate + ATP ⇌ Acetyl phosphate + ADP  (cytosol)
   Genes: G464_RS0107480

5. alcohol dehydrogenase (glycerol), EC 1.1.1.1
   D-Glyceraldehyde + H+ + NADH ⇌ Glycerol + NAD+  (cytosol)
   Genes: adhE or adhP or G464_RS0105455

6. L-Lactate dehydrogenase, irreversible
   2 Ferricytochrome c + L-lactate → 2 Ferrocytochrome C + 2 H+ + Pyruvate  (cytosol)
   Genes: G464_RS0100845

7. pyruvate formate lyase, EC 2.3.1.54
   CoA + Pyruvate → Acetyl-CoA + Formate  (cytosol)
   Genes: pflB or pflA

8. L-Lactate dehydrogenase (ubiquinone), EC 1.1.2.3
   L-lactate + Ubiquinone-8 → Pyruvate + Ubiquinol-8  (cytosol)
   Genes: G464_RS0100845

9. L-Lactate dehydrogenase (menaquinone), EC 1.1.2.3
   L-lactate + Menaquinone 8 → Menaquinol 8 + Pyruvate  (cytosol)
   Genes: G464_RS0100845

10. phosphoenolpyruvate carboxylase, reversible, EC 4.1.1.31
   H+ + Oxaloacetate + phosphate ⇌ CO2 + H2O + Phosphoenolpyruvate  (cytosol)
   Genes: G464_RS0104085

Genes: adhE, G464_RS0103575, G464_RS0107480, adhP, G464_RS0105455, G464_RS0100845, pflB, pflA, G464_RS0104085, pta